One subsystem of 2702.97 (emmamglass/Gardnerella_Pangenome), a genome-scale metabolic model of Gardnerella vaginalis: 8 reactions and 6 genes.
The model file names no subsystems; reactions are grouped by the subsystem or pathway that their identifiers have in BiGG, VMH, KEGG or MetaCyc, so a group may be only a fragment of its pathway.
Gene identifiers with a prefix, such as gvg:HMPREF0421_20203, appear to be sequence matches in KEGG and can belong to other species.

1. (R)-Pantoate:NADP+ 2-oxidoreductase, EC 1.1.1.169
   Pantoate + NADP <-> 2-Dehydropantoate + NADPH + H+  (cytosol)
   Genes: gvg:HMPREF0421_20203

2. ATP:pantothenate 4'-phosphotransferase, EC 2.7.1.33, 2.7.1.34
   Pantetheine + ATP <-> Phosphopantetheine + ADP + H+  (cytosol)
   Genes: gvg:HMPREF0421_20922

3. Pantetheine-Phosphate Adenylyltransferase, EC 2.7.7.3
   Phosphopantetheine + ATP -> Dephospho-CoA + PPi  (cytosol)
   Genes: gvh:HMPREF9231_0402

4. Dephospho-Coa Kinase, EC 2.7.1.24
   ATP + Dephospho-CoA -> ADP + CoA + H+  (cytosol)
   Genes: gvg:HMPREF0421_20978

5. ATP:pantothenate 4'-phosphotransferase, EC 2.7.1.33
   PAN + ATP <-> 4-phosphopantothenate + ADP + H+  (cytosol)
   Genes: gvg:HMPREF0421_20922

6. ATP:pantothenate 4'-phosphotransferase, EC 2.7.1.33
   N-Pantothenoylcysteine + ATP <-> (R)-4'-Phosphopantothenoyl-L-cysteine + ADP + H+  (cytosol)
   Genes: gvg:HMPREF0421_20922

7. CoA:apo-[acyl-carrier-protein] pantetheinephosphotransferase, EC 2.7.8.-, 2.7.8.7
   apo-ACP + CoA <-> Adenosine 3-5-bisphosphate + ACP  (cytosol)
   Genes: gvg:HMPREF0421_21225

8. Acetolactate Synthase, EC 2.2.1.6
   2 Pyruvate + H+ -> ALCTT + CO2  (cytosol)
   Genes: gvg:HMPREF0421_20896

Subsystem: Pantothenate and CoA biosynthesis